One subsystem of SRR9274745.asm1 (Gibbons-Lab/2021_microbiome_course_data), a genome-scale metabolic model of an organism or community that the file does not name: 7 reactions and 6 genes.
The model file names no subsystems; reactions are grouped by the subsystem or pathway that their identifiers have in BiGG, VMH, KEGG or MetaCyc, so a group may be only a fragment of its pathway.

1. Fatty acid  CoA ligase  hexadecanoate, EC 6.2.1.3
   ATP + CoA + Hexadecanoate (n-C16:0) → AMP + Palmitoyl-CoA (n-C16:0CoA) + Diphosphate  (cytosol)
   Genes: k141_20_14 or k141_3_26 or k141_47_46 or k141_58_162 or k141_67_34

2. Fatty acid  CoA ligase  hexadecenoate
   ATP + CoA + Hexadecenoate (n-C16:1) → AMP + Hexadecenoyl-CoA (n-C16:1CoA) + Diphosphate  (cytosol)
   Genes: k141_20_14 or k141_3_26 or k141_47_46 or k141_58_162 or k141_67_34

3. Fatty acid  CoA ligase  octadecanoate, EC 6.2.1.3
   ATP + CoA + Octadecanoate (n-C18:0) → AMP + Diphosphate + Stearoyl-CoA (n-C18:0CoA)  (cytosol)
   Genes: k141_20_14 or k141_3_26 or k141_47_46 or k141_58_162 or k141_67_34

4. Fatty acid  CoA ligase  octadecenoate
   ATP + CoA + Octadecenoate (n-C18:1) → AMP + Octadecenoyl-CoA (n-C18:1CoA) + Diphosphate  (cytosol)
   Genes: k141_20_14 or k141_3_26 or k141_47_46 or k141_58_162 or k141_59_6 or k141_67_34

5. Fatty-acid--CoA ligase
   ATP + CoA + Vaccenic acid → AMP + Diphosphate + Vaccenyl coenzyme A  (cytosol)
   Genes: k141_20_14 or k141_58_162

6. Linoleic acid:CoA ligase (AMP-forming), EC 6.2.1.3
   ATP + CoA + Linoleic acid (all cis C18:2) n-6 → AMP + Linoleic coenzyme A + Diphosphate  (cytosol)
   Genes: k141_20_14 or k141_3_26 or k141_47_46 or k141_58_162 or k141_67_34

7. Fatty-acid--CoA ligase (octanoate), EC 6.2.1.3
   ATP + CoA + Octanoate (n-C8:0) → AMP + Octanoyl-CoA (n-C8:0CoA) + Diphosphate  (cytosol)
   Genes: k141_20_14 or k141_3_26 or k141_47_46 or k141_58_162 or k141_67_34

Genes: k141_20_14, k141_3_26, k141_47_46, k141_58_162, k141_67_34, k141_59_6

Subsystem: Fatty acid activation